NAD metabolism in Acinetobacter calcoaceticus DSM 30006 CIP 81 8
Subsystem of AGORA2 Acinetobacter calcoaceticus DSM 30006 CIP 81 8, a genome-scale metabolic model of Acinetobacter calcoaceticus DSM 30006 CIP 81 8, version 2.01. It holds 19 reactions and 16 genes.

1. L-aspartate oxidase (ASPO1), EC 1.4.3.16
   L-aspartate + H2O + O2 → Hydrogen peroxide + Ammonium + Oxaloacetate  (cytosol)
   Genes: F936_RS05710

2. L-aspartate oxidase (ASPO5), EC 1.4.3.16
   L-aspartate + Fumarate → H+ + Iminoaspartate + Succinate  (cytosol)

3. quinolinate synthase (QULNS), EC 4.1.99.-
   Dihydroxyacetone phosphate + Iminoaspartate → 2 H2O + phosphate + quinolinate(2-)  (cytosol)
   Genes: F936_RS16220

4. Nicotinate-Nucleotide Diphosphorylase (Carboxylating) (NNDPR), EC 2.4.2.19
   2 H+ + 5-Phospho-alpha-D-ribose 1-diphosphate + quinolinate(2-) → CO2 + Nicotinate D-ribonucleotide + Diphosphate  (cytosol)
   Genes: F936_RS17070

5. Nicotinate-Nucleotide Adenylyltransferase (NNATr), EC 2.7.7.1, 2.7.7.18
   ATP + H+ + Nicotinate D-ribonucleotide → Deamino-NAD+ + Diphosphate  (cytosol)

6. NAD synthase (nh3) (NADS1), EC 6.3.1.5, 6.3.5.1
   ATP + Deamino-NAD+ + Ammonium → AMP + H+ + NAD+ + Diphosphate  (cytosol)
   Genes: F936_RS15120

7. NAD Synthase (Glutamine-Hydrolysing) (NADS2), EC 6.3.5.1
   ATP + Deamino-NAD+ + L-glutamine + H2O → AMP + L-glutamate + H+ + NAD+ + Diphosphate  (cytosol)
   Genes: F936_RS15120

8. Nicotinate-nucleotide dimethylbenzimidazole phosphoribosyltransferase (NNDMBRT), EC 2.4.2.21
   5,6-Dimethylbenzimidazole + Nicotinate D-ribonucleotide → N1-(5-Phospho-alpha-D-ribosyl)-5,6-dimethylbenzimidazole + H+ + Nicotinate  (cytosol)
   Genes: F936_RS10895

9. NAPRTase (NAPRT), EC 2.4.2.11
   H+ + Nicotinate + 5-Phospho-alpha-D-ribose 1-diphosphate → Nicotinate D-ribonucleotide + Diphosphate  (cytosol)
   Genes: F936_RS01965

10. Nicotinate D-Ribonucleotide Phosphohydrolase (NT5C), EC 3.1.3.-, 3.1.3.5
   H2O + Nicotinate D-ribonucleotide → Nicotinate D-ribonucleoside + phosphate  (cytosol)
   Genes: F936_RS09965

11. nucleotide phosphatase (NP1_r), EC 2.4.2.1
   H+ + Nicotinate + alpha-D-Ribose 1-phosphate ⇌ Nicotinate D-ribonucleoside + phosphate  (cytosol)
   Genes: F936_RS02135

12. L-aspartate oxidase (ASPO6), EC 1.4.3.16
   L-aspartate + O2 → Hydrogen peroxide + H+ + Iminoaspartate  (cytosol)
   Genes: F936_RS05710

13. NAD Kinase (NADK), EC 2.7.1.23
   ATP + NAD+ → ADP + H+ + NADP+  (cytosol)
   Genes: F936_RS06730

14. NAD kinase (dTTP) (NADK2), EC 2.7.1.23
   dTTP + NAD+ → dTDP + H+ + NADP+  (cytosol)
   Genes: F936_RS06730

15. Purine-Nucleoside Phosphorylase (PNP), EC 2.4.2.-, 2.4.2.1
   phosphate + N-Ribosylnicotinamide ⇌ H+ + Nicotinamide + alpha-D-Ribose 1-phosphate  (cytosol)
   Genes: F936_RS02135

16. Nicotinamide Ribotide (NMN) Synthetase (NMNS), EC 2.4.2.12
   H+ + Nicotinamide + 5-Phospho-alpha-D-ribose 1-diphosphate → NMN + Diphosphate  (cytosol)
   Genes: F936_RS09715

17. nicotinamide-nucleotide adenylyltransferase (NMNAT), EC 2.7.7.1, 2.7.7.18
   ATP + H+ + NMN → NAD+ + Diphosphate  (cytosol)
   Genes: F936_RS05610

18. nicotinamidase (NNAM), EC 3.5.1.19
   H2O + Nicotinamide → Nicotinate + Ammonium  (cytosol)
   Genes: F936_RS02150

19. NAD(P) transhydrogenase (B-specific) (THD1), EC 1.6.1.1
   NAD+ + NADPH ⇌ NADH + NADP+  (cytosol)
   Genes: F936_RS06485 or (F936_RS02855 or F936_RS02850) or F936_RS02845

Genes: F936_RS05710, F936_RS06730, F936_RS15120, F936_RS01965, F936_RS05610, F936_RS09715, F936_RS02150, F936_RS10895, F936_RS17070, F936_RS02135, F936_RS09965, F936_RS16220, F936_RS06485, F936_RS02855, F936_RS02850, F936_RS02845